Path2Models BMID000000142605: Ubiquinone and other terpenoid-quinone biosynthesis
Organism: Helicobacter pylori Shi417
9 reactions and 5 genes.
The model assigns no subsystems; reactions are grouped by the KEGG pathway of their KEGG reaction, so a group may be only a fragment of its pathway. Arrows are two-way because the pipeline did not curate directions.

1. 4-hydroxy-3-polyprenylbenzoate carboxy-lyase (MNXR59754_i), EC 4.1.1.-
   H(+) + 4-Hydroxy-3-polyprenylbenzoate <-> CO(2) + 2-Polyprenylphenol  (intracellular)
   Genes: HPSH417_04980 or HPSH417_07195

2. 3-octaprenyl-4-hydroxybenzoate carboxy-lyase (MNXR3978_i), EC 4.1.1.-
   H(+) + 4-hydroxy-3-octaprenylbenzoate <-> CO(2) + 2-octaprenylphenol  (intracellular)
   Genes: HPSH417_04980 or HPSH417_07195

3. R06859 (MNXR60302_i), EC 2.1.1.163
   H(+) + Phylloquinone + S-adenosyl-L-homocysteine <-> S-adenosyl-L-methionine + demethylphylloquinone  (intracellular)
   Genes: HPSH417_07235

4. S-adenosyl-L-methione:demethylmenaquinone methyltransferase (MNXR59755_i), EC 2.1.1.163
   H(+) + S-adenosyl-L-homocysteine + Menaquinone <-> S-adenosyl-L-methionine + 2-Demethylmenaquinone  (intracellular)
   Genes: HPSH417_07235

5. R08774 (MNXR60917_i), EC 2.1.1.201
   S-adenosyl-L-homocysteine + 2-Polyprenyl-3-methyl-6-methoxy-1,4-benzoquinone <-> S-adenosyl-L-methionine + 2-Polyprenyl-6-methoxy-1,4-benzoquinone  (intracellular)
   Genes: HPSH417_07235

6. methyltransferase (MNXR56039_i), EC 2.1.1.163, 2.1.1.201
   H(+) + S-adenosyl-L-homocysteine + 2-Octaprenyl-3-methyl-6-methoxy-1,4-benzoquinone <-> S-adenosyl-L-methionine + 6-methoxy-2-octaprenyl-1,4-benzoquinone  (intracellular)
   Genes: HPSH417_07235

7. L-tyrosine:2-oxoglutarate aminotransferase (MNXR32524_i), EC 2.6.1.1, 2.6.1.5, 2.6.1.57, 2.6.1.9
   2-oxoglutarate + L-tyrosine zwitterion <-> 3-(4-hydroxyphenyl)pyruvate + L-glutamate  (intracellular)
   Genes: HPSH417_03240

8. Polyisopentenylpyrolinate:4-hydroxybenzoate nonaprenyltransferase (MNXR59756_i), EC 2.5.1.-, 2.5.1.39
   H(+) + diphosphate(3-) + 4-Hydroxy-3-polyprenylbenzoate <-> 4-hydroxybenzoate + all-trans-Polyprenyl diphosphate  (intracellular)
   Genes: HPSH417_06685

9. all-trans-octaprenyl-diphosphate:4-hydroxybenzoate 3-octaprenyltransferase (MNXR55621_i), EC 2.5.1.-, 2.5.1.39
   4-hydroxybenzoate + all-trans-Octaprenyl diphosphate <-> diphosphate(3-) + 4-hydroxy-3-octaprenylbenzoate  (intracellular)
   Genes: HPSH417_06685

Genes: HPSH417_04980, HPSH417_07195, HPSH417_06685, HPSH417_07235, HPSH417_03240